One subsystem of AGORA2 Enterococcus faecium VAN 335, a genome-scale metabolic model of Enterococcus faecium VAN 335, version 2.01: 12 reactions and 20 genes.

reaction | equation | compartment | EC | gene rule | PMID
S-adenosylhomocysteine nucleosidase reversible | S-Adenosyl-L-homocysteine + Water <-> Adenine + S-Ribosyl-L-homocysteine | cytosol | 3.2.2.9 | SKW_RS05980 and SKW_RS05980 | -
S-ribosylhomocysteine cleavage enzyme | S-Ribosyl-L-homocysteine -> 4,5-dihydroxy-2,3-pentanedione + L-homocysteine | cytosol | 4.4.1.21 | SKW_RS15960 or SKW_RS06315 | -
Cystathionine Beta-Synthase | L-homocysteine + L-serine -> L-cystathionine + Water | cytosol | 4.2.1.22 | 1157469.3.1371_5.peg or 1157469.3.2419_8.peg | -
Cystathionine G-Lyase | L-cystathionine + Water -> 2-Oxobutanoate + L-cysteine + Ammonium | cytosol | 4.4.1.1 | SKW_RS06310 | -
Cysteine Desulfhydrase | L-cysteine + Water -> Hydrogen sulfide + Ammonium + Pyruvate | cytosol | 4.4.1.1 | SKW_RS06310 or SKW_RS09220 | -
cysteine synthase | O-Acetyl-L-serine + Hydrogen sulfide -> Acetate + L-cysteine + proton | cytosol | 2.5.1.47 | 1157469.3.1371_5.peg or 1157469.3.2419_8.peg | -
cysteine synthase (Thiosulfate) | O-Acetyl-L-serine + Reduced thioredoxin + thiosulfate(2-) <-> Acetate + L-cysteine + proton + Sulfite + Oxidized thioredoxin | cytosol | 2.5.1.47 | SKW_RS13895 | -
L-methionine-S-oxide reductase, reversible | L-Methionine Sulfoxide + Reduced thioredoxin <-> Water + L-methionine + Oxidized thioredoxin | cytosol | 1.8.4.13, 1.8.4.14 | SKW_RS16010 or SKW_RS07590 or SKW_RS07035 or SKW_RS14800 | -
Methionine Adenosyltransferase | ATP + Water + L-methionine -> S-Adenosyl-L-methionine + hydrogenphosphate + Diphosphate | cytosol | 2.5.1.6 | SKW_RS09370 | -
5 methyltetrahydropteroyltriglutamate homocysteine S methyltransferase | 5 Methyltetrahydropteroyltri L glutamate + L-homocysteine -> L-methionine + Tetrahydropteroyltri L glutamate | cytosol | 2.1.1.14 | 1157469.3.1028_20.peg or 1157469.3.1803_20.peg or 1157469.3.2196_20.peg | -
Serine acetyltransferase (EC 2.3.1.30) | Acetyl-CoA + L-serine -> O-Acetyl-L-serine + Coenzyme A | cytosol | 2.3.1.30 | 1157469.3.2412_3.peg or 1157469.3.2644_1.peg | -
L-Serine Ammonia-Lyase Ec:4.3.1.17 | L-serine -> Ammonium + Pyruvate | cytosol | 4.3.1.17 | SKW_RS08230 and SKW_RS08235 | -

Genes: SKW_RS05980, SKW_RS06310, SKW_RS09220, 1157469.3.1371_5.peg, 1157469.3.2419_8.peg, SKW_RS13895, SKW_RS09370, SKW_RS16010, SKW_RS07590, SKW_RS07035, SKW_RS14800, 1157469.3.1028_20.peg, 1157469.3.1803_20.peg, 1157469.3.2196_20.peg, SKW_RS15960, SKW_RS06315, 1157469.3.2412_3.peg, 1157469.3.2644_1.peg, SKW_RS08230, SKW_RS08235

Subsystem: Methionine and cysteine metabolism